One subsystem of . (ModelSEED/MicrobiomeNotebooks), a genome-scale metabolic model of Oscillibacter sp. KLE 1728: 4 reactions and 6 genes.
The model file names no subsystems; reactions are grouped by the subsystem or pathway that their identifiers have in BiGG, VMH, KEGG or MetaCyc, so a group may be only a fragment of its pathway.

- D-Mucic acid -> H2O + 5-Dehydro-4-deoxy-D-glucarate in the cytosol. galactarate hydro-lyase (5-dehydro-4-deoxy-D-glucarate-forming) (EC 4.2.1.42), encoded by NMLDCG_01465 or NMLDCG_02830.
- 5-Dehydro-4-deoxy-D-glucarate <-> Pyruvate + Tartronate semialdehyde in the cytosol. 5-Dehydro-4-deoxy-D-glucarate tartronate-semialdehyde-lyase (EC 4.1.2.20), encoded by NMLDCG_00675 or NMLDCG_11540 or NMLDCG_16935.
- Pyruvate + Tartronate semialdehyde <-> 2-Dehydro-3-deoxy-D-glucarate in the cytosol. rxn02346 (EC 4.1.2.20), encoded by NMLDCG_00675 or NMLDCG_11540 or NMLDCG_16935.
- D-Glucarate -> H2O + 5-Dehydro-4-deoxy-D-glucarate in the cytosol. D-Glucarate hydro-lyase (EC 4.2.1.40), encoded by NMLDCG_02080.

Subsystem: Ascorbate and aldarate metabolism